Biosynthesis of cofactors - Methanocorpusculum labreanum
KEGG pathway mla01240
Organism: Methanocorpusculum labreanum (Prokaryotes > Archaea > Methanobacteriota > Methanocorpusculum)
Genes are placed on KEGG's reference pathway by orthology. The organism may not use every step.
Class: Pathway map

[2-Oxocarboxylic acid chain extension, 2-oxoglutarate => 2-oxoadipate => 2-oxopimelate => 2-oxosuberate (module M00608, complete in this genome)]
1) 2-Oxoglutarate + Acetyl-CoA => (R)-2-Hydroxybutane-1,2,4-tricarboxylate. Acetyl-CoA + H2O + 2-Oxoglutarate <=> (R)-2-Hydroxybutane-1,2,4-tricarboxylate + CoA (R00271, EC 2.3.3.14). Catalysed by methanogen homocitrate synthase: Mlab_0232.
2) (R)-2-Hydroxybutane-1,2,4-tricarboxylate => (Z)-But-1-ene-1,2,4-tricarboxylate. (R)-2-Hydroxybutane-1,2,4-tricarboxylate <=> (Z)-But-1-ene-1,2,4-tricarboxylate + H2O (R03444, EC 4.2.1.114). Catalysed by methanogen homoaconitase large subunit: Mlab_0233; methanogen homoaconitase small subunit: Mlab_0234.
3) (Z)-But-1-ene-1,2,4-tricarboxylate => Homoisocitrate. Homoisocitrate <=> (Z)-But-1-ene-1,2,4-tricarboxylate + H2O (R04371, EC 4.2.1.114). Catalysed by methanogen homoaconitase large subunit: Mlab_0233; methanogen homoaconitase small subunit: Mlab_0234.
* Alternative to steps 2-3: (R)-2-Hydroxybutane-1,2,4-tricarboxylate <=> Homoisocitrate (R09720, EC 4.2.1.114). Catalysed by methanogen homoaconitase large subunit: Mlab_0233; methanogen homoaconitase small subunit: Mlab_0234.
4) Homoisocitrate => 2-Oxoadipate. Homoisocitrate + NAD+ <=> 2-Oxoadipate + CO2 + NADH + H+ (R01934, EC 1.1.1.87). Catalysed by methanogen homoisocitrate dehydrogenase: Mlab_0235.
5) 2-Oxoadipate + Acetyl-CoA => (R)-(Homo)2-citrate. 2-Oxoadipate + Acetyl-CoA + H2O <=> (R)-(Homo)2-citrate + CoA (R08331, EC 2.3.3.-). Catalysed by methanogen homocitrate synthase: Mlab_0232.
6) (R)-(Homo)2-citrate => cis-(Homo)2-aconitate. (R)-(Homo)2-citrate <=> cis-(Homo)2-aconitate + H2O (R10392, EC 4.2.1.114). Catalysed by methanogen homoaconitase large subunit: Mlab_0233; methanogen homoaconitase small subunit: Mlab_0234.
7) cis-(Homo)2-aconitate => (-)-threo-Iso(homo)2-citrate. cis-(Homo)2-aconitate + H2O <=> (-)-threo-Iso(homo)2-citrate (R10393, EC 4.2.1.114). Catalysed by methanogen homoaconitase large subunit: Mlab_0233; methanogen homoaconitase small subunit: Mlab_0234.
* Alternative to steps 6-7: (R)-(Homo)2-citrate <=> (-)-threo-Iso(homo)2-citrate (R10391, EC 4.2.1.114). Catalysed by methanogen homoaconitase large subunit: Mlab_0233; methanogen homoaconitase small subunit: Mlab_0234.
8) (-)-threo-Iso(homo)2-citrate => 2-Oxopimelate. (-)-threo-Iso(homo)2-citrate + NAD+ <=> 2-Oxopimelate + CO2 + NADH + H+ (R08214, EC 1.1.1.-). Catalysed by methanogen homoisocitrate dehydrogenase: Mlab_0235.
9) 2-Oxopimelate + Acetyl-CoA => (R)-(Homo)3-citrate. 2-Oxopimelate + Acetyl-CoA + H2O <=> (R)-(Homo)3-citrate + CoA (R08332, EC 2.3.3.-). Catalysed by methanogen homocitrate synthase: Mlab_0232.
10) (R)-(Homo)3-citrate => cis-(Homo)3-aconitate. (R)-(Homo)3-citrate <=> cis-(Homo)3-aconitate + H2O (R10395, EC 4.2.1.114). Catalysed by methanogen homoaconitase large subunit: Mlab_0233; methanogen homoaconitase small subunit: Mlab_0234.
11) cis-(Homo)3-aconitate => (-)-threo-Iso(homo)3-citrate. cis-(Homo)3-aconitate + H2O <=> (-)-threo-Iso(homo)3-citrate (R10396, EC 4.2.1.114). Catalysed by methanogen homoaconitase large subunit: Mlab_0233; methanogen homoaconitase small subunit: Mlab_0234.
* Alternative to steps 10-11: (R)-(Homo)3-citrate <=> (-)-threo-Iso(homo)3-citrate (R10394, EC 4.2.1.114). Catalysed by methanogen homoaconitase large subunit: Mlab_0233; methanogen homoaconitase small subunit: Mlab_0234.
12) (-)-threo-Iso(homo)3-citrate => 2-Oxosuberate. (-)-threo-Iso(homo)3-citrate + NAD+ <=> 2-Oxosuberate + CO2 + NADH + H+ (R08215, EC 1.1.1.-). Catalysed by methanogen homoisocitrate dehydrogenase: Mlab_0235.

[De novo pyrimidine biosynthesis, glutamine (+ PRPP) => UMP (module M00051, complete in this genome)]
1) L-Glutamine => Carbamoyl phosphate. 2 ATP + L-Glutamine + HCO3- + H2O <=> 2 ADP + Orthophosphate + L-Glutamate + Carbamoyl phosphate (R00575, EC 6.3.5.5). Catalysed by carbamoyl-phosphate synthase large subunit: Mlab_0283; carbamoyl-phosphate synthase small subunit: Mlab_0282.
2) Carbamoyl phosphate => N-Carbamoyl-L-aspartate. Carbamoyl phosphate + L-Aspartate <=> Orthophosphate + N-Carbamoyl-L-aspartate (R01397, EC 2.1.3.2). Catalysed by aspartate carbamoyltransferase catalytic subunit: Mlab_0792; aspartate carbamoyltransferase regulatory subunit: Mlab_0793.
3) N-Carbamoyl-L-aspartate => (S)-Dihydroorotate. (S)-Dihydroorotate + H2O <=> N-Carbamoyl-L-aspartate (R01993, EC 3.5.2.3). Catalysed by dihydroorotase: Mlab_0363.
4) (S)-Dihydroorotate => Orotate. (S)-Dihydroorotate + NAD+ <=> Orotate + H+ + NADH (R01869, EC 1.3.1.14). Catalysed by dihydroorotate dehydrogenase electron transfer subunit: Mlab_0594; dihydroorotate dehydrogenase (NAD+) catalytic subunit: Mlab_0593.
5) Orotate + 5-Phospho-alpha-D-ribose 1-diphosphate => Orotidine 5'-phosphate. Orotidine 5'-phosphate + Diphosphate <=> Orotate + 5-Phospho-alpha-D-ribose 1-diphosphate (R01870, EC 2.4.2.10). Catalysed by orotate phosphoribosyltransferase: Mlab_0317.
6) Orotidine 5'-phosphate => UMP. Orotidine 5'-phosphate <=> UMP + CO2 (R00965, EC 4.1.1.23). Catalysed by orotidine-5'-phosphate decarboxylase: Mlab_0153.

[F420 biosynthesis, archaea (module M00378, complete in this genome)]
1) 5-Amino-6-(1-D-ribitylamino)uracil => 5-Amino-5-(4-hydroxybenzyl)-6-(D-ribitylimino)-5,6-dihydrouracil. 5-Amino-6-(1-D-ribitylamino)uracil + L-Tyrosine + S-Adenosyl-L-methionine <=> 5-Amino-5-(4-hydroxybenzyl)-6-(D-ribitylimino)-5,6-dihydrouracil + Iminoglycine + L-Methionine + 5'-Deoxyadenosine (R12161, EC 2.5.1.147). Catalysed by 5-amino-6-(D-ribitylamino)uracil---L-tyrosine 4-hydroxyphenyl transferase: Mlab_0123.
2) 5-Amino-5-(4-hydroxybenzyl)-6-(D-ribitylimino)-5,6-dihydrouracil => 7,8-Didemethyl-8-hydroxy-5-deazariboflavin. 5-Amino-5-(4-hydroxybenzyl)-6-(D-ribitylimino)-5,6-dihydrouracil + S-Adenosyl-L-methionine <=> 7,8-Didemethyl-8-hydroxy-5-deazariboflavin + Ammonia + L-Methionine + 5'-Deoxyadenosine (R12162, EC 4.3.1.32). Catalysed by 7,8-didemethyl-8-hydroxy-5-deazariboflavin synthase: Mlab_1590.
3) New starting compound: (2S)-2-Phospholactate => (2S)-Lactyl-2-diphospho-5'-guanosine. (2S)-2-Phospholactate + GTP <=> (2S)-Lactyl-2-diphospho-5'-guanosine + Diphosphate (R09397, EC 2.7.7.68). Catalysed by 2-phospho-L-lactate/phosphoenolpyruvate guanylyltransferase: Mlab_1358.
4) (2S)-Lactyl-2-diphospho-5'-guanosine + 7,8-Didemethyl-8-hydroxy-5-deazariboflavin => Coenzyme F420-0. 7,8-Didemethyl-8-hydroxy-5-deazariboflavin + (2S)-Lactyl-2-diphospho-5'-guanosine <=> Coenzyme F420-0 + GMP (R09398, EC 2.7.8.28). Catalysed by LPPG:FO 2-phospho-L-lactate transferase: Mlab_0152.
5) Coenzyme F420-0 => Coenzyme F420-1. Coenzyme F420-0 + GTP + L-Glutamate <=> Coenzyme F420-1 + GDP + Orthophosphate (R09399, EC 6.3.2.31). Catalysed by coenzyme F420-0:L-glutamate ligase / coenzyme F420-1:gamma-L-glutamate ligase: Mlab_1332.
6) Coenzyme F420-1 => Coenzyme F420. Coenzyme F420-1 + GTP + L-Glutamate <=> Coenzyme F420 + GDP + Orthophosphate (R09400, EC 6.3.2.34). Catalysed by coenzyme F420-0:L-glutamate ligase / coenzyme F420-1:gamma-L-glutamate ligase: Mlab_1332.

[Pyrimidine ribonucleotide biosynthesis, UMP => UDP/UTP,CDP/CTP (module M00052, complete in this genome)]
1) UMP <=> UDP. ATP + UMP <=> ADP + UDP (R00158, EC 2.7.4.22). Catalysed by uridylate kinase: Mlab_1003.
2) UDP <=> UTP. ATP + UDP <=> ADP + UTP (R00156, EC 2.7.4.6). Catalysed by nucleoside-diphosphate kinase: Mlab_1500.
3) UTP => CTP. ATP + UTP + Ammonia <=> ADP + Orthophosphate + CTP (R00571, EC 6.3.4.2). Catalysed by CTP synthase: Mlab_1134. Alternatively: ATP + UTP + L-Glutamine + H2O <=> ADP + Orthophosphate + CTP + L-Glutamate (R00573, EC 6.3.4.2). Catalysed by CTP synthase: Mlab_1134.
4) CTP <=> CDP. ATP + CDP <=> ADP + CTP (R00570, EC 2.7.4.6). Catalysed by nucleoside-diphosphate kinase: Mlab_1500.

[Molybdenum cofactor biosynthesis, GTP => molybdenum cofactor (module M00880, complete in this genome)]
1) GTP => (8S)-3',8-Cyclo-7,8-dihydroguanosine 5'-triphosphate. GTP + S-Adenosyl-L-methionine + Reduced acceptor <=> (8S)-3',8-Cyclo-7,8-dihydroguanosine 5'-triphosphate + 5'-Deoxyadenosine + L-Methionine + Acceptor (R09394, EC 4.1.99.22). Catalysed by GTP 3',8-cyclase: Mlab_1255.
2) (8S)-3',8-Cyclo-7,8-dihydroguanosine 5'-triphosphate => Precursor Z. (8S)-3',8-Cyclo-7,8-dihydroguanosine 5'-triphosphate + H2O <=> Precursor Z + Diphosphate (R11372, EC 4.6.1.17). Catalysed by cyclic pyranopterin monophosphate synthase: Mlab_1345.
3) Precursor Z => Molybdopterin. Precursor Z + 2 Thiocarboxy-[sulfur-carrier protein] <=> Molybdopterin + 2 Sulfur-carrier protein (R09395, EC 2.8.1.12). Catalysed by molybdopterin synthase catalytic subunit: Mlab_0479.
4) Molybdopterin => Adenylated molybdopterin. ATP + Molybdopterin <=> Diphosphate + Adenylated molybdopterin (R09726, EC 2.7.7.75). Catalysed by molybdopterin adenylyltransferase: Mlab_1756.
5) Adenylated molybdopterin => Molybdoenzyme molybdenum cofactor. Adenylated molybdopterin + Molybdate <=> Molybdoenzyme molybdenum cofactor + AMP + H2O (R09735, EC 2.10.1.1). Catalysed by molybdopterin molybdotransferase: Mlab_1505, Mlab_1506.

[Thiamine biosynthesis, archaea, AIR (+ NAD+) => TMP/TPP (module M00896, complete in this genome)]
1) Glycine + NAD+ => ADP-5-ethyl-4-methylthiazole-2-carboxylate. NAD+ + Glycine + Hydrogen sulfide <=> Nicotinamide + ADP-5-ethyl-4-methylthiazole-2-carboxylate + 3 H2O (R12026, EC 2.4.2.59). Catalysed by sulfide-dependent adenosine diphosphate thiazole synthase: Mlab_0277.
2) ADP-5-ethyl-4-methylthiazole-2-carboxylate => 2-(2-Carboxy-4-methylthiazol-5-yl)ethyl phosphate. Reaction R10711. No gene is listed for this step.
3) New starting compound: Aminoimidazole ribotide => 4-Amino-2-methyl-5-(phosphooxymethyl)pyrimidine. Aminoimidazole ribotide + S-Adenosyl-L-methionine <=> 4-Amino-2-methyl-5-(phosphooxymethyl)pyrimidine + 5'-Deoxyadenosine + L-Methionine + Formate + CO (R03472, EC 4.1.99.17). Catalysed by phosphomethylpyrimidine synthase: Mlab_0200.
4) 4-Amino-2-methyl-5-(phosphooxymethyl)pyrimidine => 4-Amino-5-hydroxymethyl-2-methylpyrimidine diphosphate. ATP + 4-Amino-2-methyl-5-(phosphooxymethyl)pyrimidine <=> ADP + 4-Amino-5-hydroxymethyl-2-methylpyrimidine diphosphate (R04509, EC 2.7.4.7). Catalysed by hydroxymethylpyrimidine/phosphomethylpyrimidine kinase: Mlab_0845.
5) 4-Amino-5-hydroxymethyl-2-methylpyrimidine diphosphate + 2-(2-Carboxy-4-methylthiazol-5-yl)ethyl phosphate => Thiamin monophosphate. 4-Amino-5-hydroxymethyl-2-methylpyrimidine diphosphate + 2-(2-Carboxy-4-methylthiazol-5-yl)ethyl phosphate <=> Thiamin monophosphate + Diphosphate + CO2 (R10712, EC 2.5.1.3). Catalysed by thiamine-phosphate pyrophosphorylase: Mlab_0276, Mlab_1657; thiamine-phosphate diphosphorylase: Mlab_1227.
6) Thiamin monophosphate => Thiamin diphosphate. ATP + Thiamin monophosphate <=> ADP + Thiamin diphosphate (R00617, EC 2.7.4.16). Catalysed by thiamine-monophosphate kinase: Mlab_0436.

[Adenine ribonucleotide biosynthesis, IMP => ADP,ATP (module M00049, complete in this genome)]
1) IMP => N6-(1,2-Dicarboxyethyl)-AMP. GTP + IMP + L-Aspartate <=> GDP + Orthophosphate + N6-(1,2-Dicarboxyethyl)-AMP (R01135, EC 6.3.4.4). Catalysed by adenylosuccinate synthase: Mlab_0064.
2) N6-(1,2-Dicarboxyethyl)-AMP => AMP. N6-(1,2-Dicarboxyethyl)-AMP <=> Fumarate + AMP (R01083, EC 4.3.2.2). Catalysed by adenylosuccinate lyase: Mlab_1121.
3) AMP => ADP. ATP + AMP <=> 2 ADP (R00127, EC 2.7.4.3). Catalysed by adenylate kinase: Mlab_0105; adenylate kinase: Mlab_1127.
4) ADP => ATP. ATP + NDP <=> ADP + Nucleoside triphosphate (R00331, EC 2.7.4.6). Catalysed by nucleoside-diphosphate kinase: Mlab_1500.

[Cobalamin biosynthesis, anaerobic, uroporphyrinogen III => sirohydrochlorin => cobyrinate a,c-diamide (module M00924, partly present)]
1) Uroporphyrinogen III => Precorrin 2. 2 S-Adenosyl-L-methionine + Uroporphyrinogen III <=> 2 S-Adenosyl-L-homocysteine + Precorrin 2 (R03194, EC 2.1.1.107). Catalysed by uroporphyrin-III C-methyltransferase: Mlab_0526.
2) Precorrin 2 => Sirohydrochlorin. Precorrin 2 + NAD+ <=> Sirohydrochlorin + NADH + H+ (R03947, EC 1.3.1.76). Catalysed by precorrin-2 dehydrogenase: Mlab_0522.
3) Sirohydrochlorin => Cobalt-sirohydrochlorin. Sirohydrochlorin + Cobalt ion <=> Cobalt-sirohydrochlorin + 2 H+ (R05807, EC 4.99.1.3). Catalysed by sirohydrochlorin cobalto/nickelchelatase: Mlab_0518, Mlab_1086.
4) Cobalt-sirohydrochlorin => Cobalt-factor III. Cobalt-sirohydrochlorin + S-Adenosyl-L-methionine <=> Cobalt-factor III + S-Adenosyl-L-homocysteine (R05808, EC 2.1.1.151). Catalysed by precorrin-2/cobalt-factor-2 C20-methyltransferase: Mlab_1077.
5) Cobalt-factor III => Cobalt-precorrin 4. S-Adenosyl-L-methionine + Cobalt-factor III + Reduced acceptor <=> S-Adenosyl-L-homocysteine + Cobalt-precorrin 4 + Acceptor (R11580, EC 2.1.1.272). Catalysed by precorrin-3B C17-methyltransferase / cobalt-factor III methyltransferase: Mlab_1080.
6) Cobalt-precorrin 4 => Cobalt-precorrin 5A. Cobalt-precorrin 4 + S-Adenosyl-L-methionine <=> Cobalt-precorrin 5A + S-Adenosyl-L-homocysteine (R05810, EC 2.1.1.271). Catalysed by precorrin-4/cobalt-precorrin-4 C11-methyltransferase: Mlab_1078.
7) Cobalt-precorrin 5A => Cobalt-precorrin 5B. Cobalt-precorrin 5A + H2O <=> Cobalt-precorrin 5B + Acetaldehyde (R07772, EC 3.7.1.12). Catalysed by cobalt-precorrin 5A hydrolase: Mlab_1079.
8) Cobalt-precorrin 5B => Cobalt-precorrin 6. Cobalt-precorrin 5B + S-Adenosyl-L-methionine <=> Cobalt-precorrin 6 + S-Adenosyl-L-homocysteine (R07773, EC 2.1.1.195). Catalysed by cobalt-precorrin-5B (C1)-methyltransferase: Mlab_1082.
9) Cobalt-precorrin 6 => Cobalt-dihydro-precorrin 6. Reaction R05812. No gene is listed for this step.
10) Cobalt-dihydro-precorrin 6 => Cobalt-precorrin 7. Cobalt-dihydro-precorrin 6 + S-Adenosyl-L-methionine <=> Cobalt-precorrin 7 + S-Adenosyl-L-homocysteine + CO2 (R07774, EC 2.1.1.196). Catalysed by cobalt-precorrin-6B (C15)-methyltransferase: Mlab_1076.
11) Cobalt-precorrin 7 => Cobalt-precorrin 8. Cobalt-precorrin 7 + S-Adenosyl-L-methionine <=> Cobalt-precorrin 8 + S-Adenosyl-L-homocysteine (R07775, EC 2.1.1.289). Catalysed by cobalt-precorrin-7 (C5)-methyltransferase: Mlab_1083.
12) Cobalt-precorrin 8 <=> Cobyrinate (R05814, EC 5.4.99.60). Catalysed by precorrin-8X/cobalt-precorrin-8 methylmutase: Mlab_1081.
13) Cobyrinate => Cob(II)yrinate a,c diamide. Cobyrinate + 2 L-Glutamine + 2 ATP + 2 H2O <=> Cob(II)yrinate a,c diamide + 2 L-Glutamate + 2 ADP + 2 Orthophosphate (R05815, EC 6.3.5.11). Catalysed by cobyrinic acid a,c-diamide synthase: Mlab_1072.

[Siroheme biosynthesis, glutamyl-tRNA => siroheme (module M00846, partly present)]
1) L-Glutamyl-tRNA(Glu) => (S)-4-Amino-5-oxopentanoate. L-Glutamyl-tRNA(Glu) + NADPH + H+ <=> (S)-4-Amino-5-oxopentanoate + tRNA(Glu) + NADP+ (R04109, EC 1.2.1.70). Catalysed by glutamyl-tRNA reductase: Mlab_0523.
2) (S)-4-Amino-5-oxopentanoate => 5-Aminolevulinate. 5-Aminolevulinate <=> (S)-4-Amino-5-oxopentanoate (R02272, EC 5.4.3.8). Catalysed by glutamate-1-semialdehyde 2,1-aminomutase: Mlab_0525.
3) 5-Aminolevulinate => Porphobilinogen. 2 5-Aminolevulinate <=> Porphobilinogen + 2 H2O (R00036, EC 4.2.1.24). Catalysed by porphobilinogen synthase: Mlab_0524.
4) Porphobilinogen => Hydroxymethylbilane. Reaction R00084. No gene is listed for this step.
5) Hydroxymethylbilane => Uroporphyrinogen III. Hydroxymethylbilane <=> Uroporphyrinogen III + H2O (R03165, EC 4.2.1.75). Catalysed by uroporphyrinogen-III synthase: Mlab_0073, Mlab_0359.
6) Uroporphyrinogen III => Precorrin 2. Reaction R03194 (Mlab_0526), as in step 1 of module M00924.
7) Precorrin 2 => Sirohydrochlorin. Reaction R03947 (Mlab_0522), as in step 2 of module M00924.
8) Sirohydrochlorin => Siroheme. Reaction R02864. No gene is listed for this step.

[Coenzyme A biosynthesis, archaea, 2-oxoisovalerate => 4-phosphopantoate => CoA (module M00914, partly present)]
1) 3-Methyl-2-oxobutanoic acid => 2-Dehydropantoate. Reaction R01226. No gene is listed for this step.
2) 2-Dehydropantoate => (R)-Pantoate. (R)-Pantoate + NADP+ <=> 2-Dehydropantoate + NADPH + H+ (R02472, EC 1.1.1.169). Catalysed by 2-dehydropantoate 2-reductase: Mlab_0375.
3) (R)-Pantoate => (R)-4-Phosphopantoate. ATP + (R)-Pantoate <=> ADP + (R)-4-Phosphopantoate (R09378, EC 2.7.1.169). Catalysed by pantoate kinase: Mlab_0921.
4) (R)-4-Phosphopantoate => D-4'-Phosphopantothenate. ATP + (R)-4-Phosphopantoate + beta-Alanine <=> AMP + Diphosphate + D-4'-Phosphopantothenate (R09379, EC 6.3.2.36). Catalysed by 4-phosphopantoate---beta-alanine ligase: Mlab_0920.
5) D-4'-Phosphopantothenate => (R)-4'-Phosphopantothenoyl-L-cysteine. CTP + D-4'-Phosphopantothenate + L-Cysteine <=> CMP + Diphosphate + (R)-4'-Phosphopantothenoyl-L-cysteine (R04231, EC 6.3.2.5). Catalysed by phosphopantothenoylcysteine decarboxylase / phosphopantothenate---cysteine ligase: Mlab_0922.
6) (R)-4'-Phosphopantothenoyl-L-cysteine => Pantetheine 4'-phosphate. (R)-4'-Phosphopantothenoyl-L-cysteine <=> Pantetheine 4'-phosphate + CO2 (R03269, EC 4.1.1.36). Catalysed by phosphopantothenoylcysteine decarboxylase / phosphopantothenate---cysteine ligase: Mlab_0922.
7) Pantetheine 4'-phosphate => Dephospho-CoA. ATP + Pantetheine 4'-phosphate <=> Diphosphate + Dephospho-CoA (R03035, EC 2.7.7.3). Catalysed by pantetheine-phosphate adenylyltransferase: Mlab_1006.
8) Dephospho-CoA => CoA. GTP + Dephospho-CoA <=> GDP + CoA (R12608, EC 2.7.1.237). Catalysed by GTP-dependent dephospho-CoA kinase: Mlab_0656.

[Cobalamin biosynthesis, aerobic, uroporphyrinogen III => precorrin 2 => cobyrinate a,c-diamide (module M00925, partly present)]
1) Uroporphyrinogen III => Precorrin 2. Reaction R03194 (Mlab_0526), as in step 1 of module M00924.
2) Precorrin 2 => Precorrin 3A. S-Adenosyl-L-methionine + Precorrin 2 <=> S-Adenosyl-L-homocysteine + Precorrin 3A + H+ (R03948, EC 2.1.1.130). Catalysed by precorrin-2/cobalt-factor-2 C20-methyltransferase: Mlab_1077.
3) Precorrin 3A => Precorrin 3B. Reaction R05217. No gene is listed for this step.
4) Precorrin 3B => Precorrin 4. S-Adenosyl-L-methionine + Precorrin 3B <=> S-Adenosyl-L-homocysteine + Precorrin 4 (R05180, EC 2.1.1.131). Catalysed by precorrin-3B C17-methyltransferase / cobalt-factor III methyltransferase: Mlab_1080.
5) Precorrin 4 => Precorrin 5. S-Adenosyl-L-methionine + Precorrin 4 <=> S-Adenosyl-L-homocysteine + Precorrin 5 (R05181, EC 2.1.1.133). Catalysed by precorrin-4/cobalt-precorrin-4 C11-methyltransferase: Mlab_1078.
6) Precorrin 5 => Precorrin 6X. Reaction R05219. No gene is listed for this step.
7) Precorrin 6X => Precorrin 6Y. Reaction R05150. No gene is listed for this step.
8) Precorrin 6Y => Precorrin 8X. Reaction R05149. No gene is listed for this step.
9) Precorrin 8X <=> Hydrogenobyrinate (R05177, EC 5.4.99.61). Catalysed by precorrin-8X/cobalt-precorrin-8 methylmutase: Mlab_1081.
10) Hydrogenobyrinate => Hydrogenobyrinate a,c diamide. Hydrogenobyrinate + 2 L-Glutamine + 2 ATP + 2 H2O <=> Hydrogenobyrinate a,c diamide + 2 Orthophosphate + 2 L-Glutamate + 2 ADP (R05224, EC 6.3.5.9). Catalysed by cobyrinic acid a,c-diamide synthase: Mlab_1072.
11) Hydrogenobyrinate a,c diamide => Cob(II)yrinate a,c diamide. Reaction R05227. No gene is listed for this step.

[NAD biosynthesis, aspartate => quinolinate => NAD (module M00115, partly present)]
1) L-Aspartate => Iminoaspartate. L-Aspartate + NAD+ <=> Iminoaspartate + NADH + H+ (R07410, EC 1.4.1.21). Catalysed by aspartate dehydrogenase: Mlab_0766, Mlab_1665. Alternatively: L-Aspartate + NADP+ <=> Iminoaspartate + NADPH + H+ (R07407, EC 1.4.1.21). Catalysed by aspartate dehydrogenase: Mlab_0766, Mlab_1665.
2) Iminoaspartate => Quinolinate. Quinolinate + 2 H2O + Orthophosphate <=> Iminoaspartate + Glycerone phosphate (R04292, EC 2.5.1.72). Catalysed by quinolinate synthase: Mlab_1664.
3) Quinolinate => Nicotinate D-ribonucleotide. Nicotinate D-ribonucleotide + Diphosphate + CO2 <=> Quinolinate + 5-Phospho-alpha-D-ribose 1-diphosphate (R03348, EC 2.4.2.19). Catalysed by nicotinate-nucleotide pyrophosphorylase (carboxylating): Mlab_1663.
4) Nicotinate D-ribonucleotide => Deamino-NAD+. Reaction R03005. No gene is listed for this step.
5) Deamino-NAD+ => NAD+. ATP + Deamino-NAD+ + Ammonia <=> AMP + Diphosphate + NAD+ (R00189, EC 6.3.1.5). Catalysed by NAD+ synthase: Mlab_1353.

[Riboflavin biosynthesis, fungi, GTP => riboflavin/FMN/FAD (module M00911, partly present)]
1) GTP => 2,5-Diamino-6-(5-phospho-D-ribosylamino)pyrimidin-4(3H)-one. Reaction R00425. No gene is listed for this step.
2) 2,5-Diamino-6-(5-phospho-D-ribosylamino)pyrimidin-4(3H)-one => 2,5-Diamino-6-(5-phospho-D-ribitylamino)pyrimidin-4(3H)-one. 2,5-Diamino-6-(5-phospho-D-ribosylamino)pyrimidin-4(3H)-one + NADH + H+ <=> 2,5-Diamino-6-(5-phospho-D-ribitylamino)pyrimidin-4(3H)-one + NAD+ (R09375, EC 1.1.1.302). Catalysed by 2,5-diamino-6-(ribosylamino)-4(3H)-pyrimidinone 5'-phosphate reductase: Mlab_0643, Mlab_0937. Alternatively: 2,5-Diamino-6-(5-phospho-D-ribosylamino)pyrimidin-4(3H)-one + NADPH + H+ <=> 2,5-Diamino-6-(5-phospho-D-ribitylamino)pyrimidin-4(3H)-one + NADP+ (R09376, EC 1.1.1.302). Catalysed by 2,5-diamino-6-(ribosylamino)-4(3H)-pyrimidinone 5'-phosphate reductase: Mlab_0643, Mlab_0937.
3) 2,5-Diamino-6-(5-phospho-D-ribitylamino)pyrimidin-4(3H)-one => 5-Amino-6-(5'-phospho-D-ribitylamino)uracil. Reaction R09377. No gene is listed for this step.
4) 5-Amino-6-(5'-phospho-D-ribitylamino)uracil => 5-Amino-6-(1-D-ribitylamino)uracil. Reaction R07280. No gene is listed for this step.
5) New starting compound: D-Ribulose 5-phosphate => L-3,4-Dihydroxybutan-2-one 4-phosphate. D-Ribulose 5-phosphate <=> L-3,4-Dihydroxybutan-2-one 4-phosphate + Formate (R07281, EC 4.1.99.12). Catalysed by 3,4-dihydroxy 2-butanone 4-phosphate synthase: Mlab_0396.
6) 5-Amino-6-(1-D-ribitylamino)uracil + L-3,4-Dihydroxybutan-2-one 4-phosphate => 6,7-Dimethyl-8-(D-ribityl)lumazine. 5-Amino-6-(1-D-ribitylamino)uracil + L-3,4-Dihydroxybutan-2-one 4-phosphate <=> 6,7-Dimethyl-8-(D-ribityl)lumazine + 2 H2O + Orthophosphate (R04457, EC 2.5.1.78). Catalysed by 6,7-dimethyl-8-ribityllumazine synthase: Mlab_0395.
7) 6,7-Dimethyl-8-(D-ribityl)lumazine => Riboflavin. 2 6,7-Dimethyl-8-(D-ribityl)lumazine <=> Riboflavin + 5-Amino-6-(1-D-ribitylamino)uracil (R00066, EC 2.5.1.9). Catalysed by riboflavin synthase: Mlab_0397.
8) Riboflavin => FMN. Reaction R00549. No gene is listed for this step.
9) FMN => FAD. Reaction R00161. No gene is listed for this step.

[Methanofuran biosynthesis (module M00935, partly present)]
1) D-Glyceraldehyde 3-phosphate => (5-Formylfuran-3-yl)methyl phosphate. (5-Formylfuran-3-yl)methyl phosphate + Orthophosphate + 2 H2O <=> 2 D-Glyceraldehyde 3-phosphate (R10935, EC 4.2.3.153). Catalysed by (5-formylfuran-3-yl)methyl phosphate synthase: Mlab_1383.
2) (5-Formylfuran-3-yl)methyl phosphate => [5-(Aminomethyl)furan-3-yl]methyl phosphate. Reaction R11038. No gene is listed for this step.
3) [5-(Aminomethyl)furan-3-yl]methyl phosphate => [5-(Aminomethyl)furan-3-yl]methyl diphosphate. [5-(Aminomethyl)furan-3-yl]methyl phosphate + ATP <=> [5-(Aminomethyl)furan-3-yl]methyl diphosphate + ADP (R11039, EC 2.7.4.31). Catalysed by 5-(aminomethyl)-3-furanmethanol phosphate kinase: Mlab_0628.
4) New starting compound: L-Tyrosine => Tyramine. L-Tyrosine <=> Tyramine + CO2 (R00736, EC 4.1.1.25). Catalysed by tyrosine decarboxylase / aspartate 1-decarboxylase: Mlab_1545.
5) Tyramine => gamma-Glutamyltyramine. ATP + Tyramine + L-Glutamate <=> ADP + Orthophosphate + gamma-Glutamyltyramine (R10902, EC 6.3.4.24). Catalysed by tyramine---L-glutamate ligase: Mlab_0268.
6) [5-(Aminomethyl)furan-3-yl]methyl diphosphate + gamma-Glutamyltyramine => (4-{4-[2-(gamma-L-Glutamylamino)ethyl]phenoxymethyl}furan-2-yl)methanamine. [5-(Aminomethyl)furan-3-yl]methyl diphosphate + gamma-Glutamyltyramine <=> (4-{4-[2-(gamma-L-Glutamylamino)ethyl]phenoxymethyl}furan-2-yl)methanamine + Diphosphate (R11040, EC 2.5.1.131). Catalysed by (4-(4-[2-(gamma-L-glutamylamino)ethyl]phenoxymethyl)furan-2-yl)methanamine synthase: Mlab_0269.

[Coenzyme F430 biosynthesis, sirohydrochlorin => coenzyme F430 (module M00836, partly present)]
1) Sirohydrochlorin => Nickel-sirohydrochlorin. Sirohydrochlorin + Nickel(2+) <=> Nickel-sirohydrochlorin + 2 H+ (R11626, EC 4.99.1.11). Catalysed by sirohydrochlorin cobalto/nickelchelatase: Mlab_0518, Mlab_1086.
2) Nickel-sirohydrochlorin => Nickel-sirohydrochlorin a,c-diamide. Nickel-sirohydrochlorin + 2 ATP + 2 L-Glutamine + 2 H2O <=> Nickel-sirohydrochlorin a,c-diamide + 2 ADP + 2 L-Glutamate + 2 Orthophosphate (R11627, EC 6.3.5.12). Catalysed by Ni-sirohydrochlorin a,c-diamide synthase: Mlab_0521.
3) Nickel-sirohydrochlorin a,c-diamide => 15,17(3)-Seco-F430-17(3)-acid. ATP + Nickel-sirohydrochlorin a,c-diamide + 3 Reduced acceptor + H2O <=> ADP + Orthophosphate + 15,17(3)-Seco-F430-17(3)-acid + 3 Acceptor (R11628, EC 6.3.3.7). Catalysed by Ni-sirohydrochlorin a,c-diamide reductive cyclase subunit CfbD: Mlab_0520.
4) 15,17(3)-Seco-F430-17(3)-acid => Coenzyme F430. 15,17(3)-Seco-F430-17(3)-acid + ATP <=> Coenzyme F430 + ADP + Orthophosphate (R11629, EC 6.4.1.9). Catalysed by coenzyme F430 synthetase: Mlab_0519.

[C1-unit interconversion, prokaryotes (module M00140, partly present)]
1) Tetrahydrofolate => 5,10-Methylenetetrahydrofolate. 5,10-Methylenetetrahydrofolate + Glycine + H2O <=> Tetrahydrofolate + L-Serine (R00945, EC 2.1.2.1). Catalysed by glycine hydroxymethyltransferase: Mlab_1356.
2) 5,10-Methylenetetrahydrofolate <=> 5,10-Methenyltetrahydrofolate. Reaction R01220. No gene is listed for this step.
3) 5,10-Methenyltetrahydrofolate <=> 10-Formyltetrahydrofolate. Reaction R01655. No gene is listed for this step.
4) 10-Formyltetrahydrofolate => Tetrahydrofolate. Tetrahydrofolate + Formate + ATP <=> ADP + Orthophosphate + 10-Formyltetrahydrofolate (R00943, EC 6.3.4.3). Catalysed by formate--tetrahydrofolate ligase: Mlab_1009.

[Further reactions]
* L-Glutamate => L-Glutamyl-tRNA(Glu). tRNA(Glu) + L-Glutamate + ATP <=> L-Glutamyl-tRNA(Glu) + Diphosphate + AMP (R05578, EC 6.1.1.17). Catalysed by glutamyl-tRNA synthetase: Mlab_0747.
* Adenylyl-[sulfur-carrier protein] => Thiocarboxy-[sulfur-carrier protein]. [Enzyme]-S-sulfanylcysteine + Adenylyl-[sulfur-carrier protein] + Reduced acceptor <=> AMP + Thiocarboxy-[sulfur-carrier protein] + [Enzyme]-cysteine + Acceptor (R07461, EC 2.8.1.4). Catalysed by tRNA uracil 4-sulfurtransferase: Mlab_0367.
* 4-Hydroxy-3-polyprenylbenzoate => 2-Polyprenylphenol. 2-Polyprenylphenol + CO2 <=> 4-Hydroxy-3-polyprenylbenzoate (R04985, EC 4.1.1.98). Catalysed by flavin prenyltransferase: Mlab_0058.
* Adenosyl cobyrinate a,c diamide => Adenosyl cobyrinate hexaamide. Adenosyl cobyrinate a,c diamide + 4 L-Glutamine + 4 ATP + 4 H2O <=> Adenosyl cobyrinate hexaamide + 4 L-Glutamate + 4 Orthophosphate + 4 ADP (R05225, EC 6.3.5.10). Catalysed by adenosylcobyric acid synthase: Mlab_1099.
* Adenosyl cobyrinate hexaamide => Adenosyl cobinamide. ATP + Adenosyl cobyrinate hexaamide + (R)-1-Aminopropan-2-ol <=> ADP + Orthophosphate + Adenosyl cobinamide (R07302, EC 6.3.1.10). Catalysed by adenosylcobinamide-phosphate synthase: Mlab_0061.
* Adenosyl cobyrinate hexaamide => Adenosyl cobinamide phosphate. Adenosyl cobyrinate hexaamide + D-1-Aminopropan-2-ol O-phosphate + ATP <=> Adenosyl cobinamide phosphate + ADP + Orthophosphate (R06529, EC 6.3.1.10). Catalysed by adenosylcobinamide-phosphate synthase: Mlab_0061.
* Adenosine-GDP-cobinamide + alpha-Ribazole => Cobamide coenzyme. Cobamide coenzyme + GMP <=> Adenosine-GDP-cobinamide + alpha-Ribazole (R05223, EC 2.7.8.26). Catalysed by adenosylcobinamide-GDP ribazoletransferase: Mlab_1443.
* D-Mannose 1-phosphate => GDP-mannose. GTP + D-Mannose 1-phosphate <=> Diphosphate + GDP-mannose (R00885, EC 2.7.7.13). Catalysed by mannose-1-phosphate guanylyltransferase: Mlab_1310.
* 6-(Hydroxymethyl)-7,8-dihydropterin => Dihydropteroate. 6-(Hydroxymethyl)-7,8-dihydropterin + 4-Aminobenzoate <=> Dihydropteroate + H2O (R03066, EC 2.5.1.15). Catalysed by dihydropteroate synthase: Mlab_1357.
* 6-Hydroxymethyl-7,8-dihydropterin diphosphate => Dihydropteroate. 6-Hydroxymethyl-7,8-dihydropterin diphosphate + 4-Aminobenzoate <=> Diphosphate + Dihydropteroate (R03067, EC 2.5.1.15). Catalysed by dihydropteroate synthase: Mlab_1357.
* D-Glucose 1-phosphate => UDP-glucose. UTP + D-Glucose 1-phosphate <=> Diphosphate + UDP-glucose (R00289, EC 2.7.7.9). Catalysed by UTP--glucose-1-phosphate uridylyltransferase: Mlab_0899.
* UDP-glucose => UDP-glucuronate. UDP-glucose + H2O + 2 NAD+ <=> UDP-glucuronate + 2 NADH + 2 H+ (R00286, EC 1.1.1.22). Catalysed by UDPglucose 6-dehydrogenase: Mlab_0900.
* L-Valine <=> 3-Methyl-2-oxobutanoic acid. L-Valine + 2-Oxoglutarate <=> 3-Methyl-2-oxobutanoic acid + L-Glutamate (R01214, EC 2.6.1.42). Catalysed by branched-chain amino acid aminotransferase: Mlab_0476.
* L-Aspartate => beta-Alanine. L-Aspartate <=> beta-Alanine + CO2 (R00489, EC 4.1.1.11). Catalysed by tyrosine decarboxylase / aspartate 1-decarboxylase: Mlab_1545.
* 3-Aminopropanal => beta-Alanine. 3-Aminopropanal + NAD+ + H2O <=> beta-Alanine + NADH + H+ (R00904, EC 1.2.1.3). Catalysed by aldehyde dehydrogenase (NAD+): Mlab_0388.
* D-Ribose 5-phosphate + D-Glyceraldehyde 3-phosphate + L-Glutamine => Pyridoxal phosphate. D-Ribose 5-phosphate + D-Glyceraldehyde 3-phosphate + L-Glutamine <=> Pyridoxal phosphate + L-Glutamate + 3 H2O + Orthophosphate (R10089, EC 4.3.3.6). Catalysed by pyridoxal 5'-phosphate synthase pdxS subunit: Mlab_0077; pyridoxal 5'-phosphate synthase pdxT subunit: Mlab_0078.
* Phylloquinone => Phylloquinol. Phylloquinone + NADH + H+ <=> Phylloquinol + NAD+ (R03816, EC 1.6.5.2). Catalysed by NAD(P)H dehydrogenase (quinone): Mlab_0274.
* 7,8-Dihydroneopterin 3'-triphosphate => 6-Pyruvoyltetrahydropterin. 7,8-Dihydroneopterin 3'-triphosphate <=> 6-Pyruvoyltetrahydropterin + Triphosphate (R04286, EC 4.2.3.12). Catalysed by 6-pyruvoyltetrahydropterin/6-carboxytetrahydropterin synthase: Mlab_1616.
* 4-Methyl-5-(2-phosphooxyethyl)thiazole + 4-Amino-5-hydroxymethyl-2-methylpyrimidine diphosphate => Thiamin monophosphate. 4-Amino-5-hydroxymethyl-2-methylpyrimidine diphosphate + 4-Methyl-5-(2-phosphooxyethyl)thiazole <=> Diphosphate + Thiamin monophosphate (R03223, EC 2.5.1.3). Catalysed by thiamine-phosphate pyrophosphorylase: Mlab_0276, Mlab_1657; thiamine-phosphate diphosphorylase: Mlab_1227.
* Menaquinone => Menaquinol. Menaquinone + H+ + NADH <=> Menaquinol + NAD+ (R02964, EC 1.6.5.2). Catalysed by NAD(P)H dehydrogenase (quinone): Mlab_0274.
* NAD+ => NADP+. ATP + NAD+ <=> ADP + NADP+ (R00104, EC 2.7.1.23). Catalysed by NAD+ kinase: Mlab_0428.
* 6-Hydroxymethyl-7,8-dihydropterin diphosphate => N-[(7,8-Dihydropterin-6-yl)methyl]-4-(beta-D-ribofuranosyl)aniline 5'-phosphate. 6-Hydroxymethyl-7,8-dihydropterin diphosphate + 4-(beta-D-Ribofuranosyl)aniline 5'-phosphate <=> N-[(7,8-Dihydropterin-6-yl)methyl]-4-(beta-D-ribofuranosyl)aniline 5'-phosphate + Diphosphate (R10339, EC 2.5.1.105). Catalysed by 7,8-dihydropterin-6-yl-methyl-4-(beta-D-ribofuranosyl)aminobenzene 5'-phosphate synthase: Mlab_1747.
* UDP-glucuronate <=> UDP-D-galacturonate (R01385, EC 5.1.3.6). Catalysed by UDP-glucuronate 4-epimerase: Mlab_0897.
* 4-Amino-5-hydroxymethyl-2-methylpyrimidine => 4-Amino-2-methyl-5-(phosphooxymethyl)pyrimidine. ATP + 4-Amino-5-hydroxymethyl-2-methylpyrimidine <=> ADP + 4-Amino-2-methyl-5-(phosphooxymethyl)pyrimidine (R03471, EC 2.7.1.49). Catalysed by hydroxymethylpyrimidine/phosphomethylpyrimidine kinase: Mlab_0845.
* 5-(2-Hydroxyethyl)-4-methylthiazole => 4-Methyl-5-(2-phosphooxyethyl)thiazole. ATP + 5-(2-Hydroxyethyl)-4-methylthiazole <=> ADP + 4-Methyl-5-(2-phosphooxyethyl)thiazole (R04448, EC 2.7.1.50). Catalysed by hydroxyethylthiazole kinase: Mlab_1656.
* Enzyme N6-(dihydrolipoyl)lysine <=> Enzyme N6-(lipoyl)lysine. Enzyme N6-(dihydrolipoyl)lysine + NAD+ <=> Enzyme N6-(lipoyl)lysine + NADH + H+ (R07618, EC 1.8.1.4). Catalysed by dihydrolipoyl dehydrogenase: Mlab_1355.
* L-Methionine => S-Adenosyl-L-methionine. Orthophosphate + Diphosphate + S-Adenosyl-L-methionine <=> ATP + L-Methionine + H2O (R00177, EC 2.5.1.6). Catalysed by S-adenosylmethionine synthetase: Mlab_0490.
* 5,6,7,8-Tetrahydromethanopterin => Tetrahydrosarcinapterin. ATP + 5,6,7,8-Tetrahydromethanopterin + L-Glutamate <=> ADP + Orthophosphate + Tetrahydrosarcinapterin (R09594, EC 6.3.2.33). Catalysed by tetrahydromethanopterin:alpha-L-glutamate ligase: Mlab_1175.
* L-Cysteine => [Enzyme]-S-sulfanylcysteine. [Enzyme]-cysteine + L-Cysteine <=> [Enzyme]-S-sulfanylcysteine + L-Alanine (R07460, EC 2.8.1.7). Catalysed by cysteine desulfurase: Mlab_0266.

[Modules complete in this genome]
* Adenine ribonucleotide biosynthesis, IMP => ADP,ATP (M00049)
* De novo pyrimidine biosynthesis, glutamine (+ PRPP) => UMP (M00051)
* Pyrimidine ribonucleotide biosynthesis, UMP => UDP/UTP,CDP/CTP (M00052)
* F420 biosynthesis, archaea (M00378)
* 2-Oxocarboxylic acid chain extension, 2-oxoglutarate => 2-oxoadipate => 2-oxopimelate => 2-oxosuberate (M00608)
* Molybdenum cofactor biosynthesis, GTP => molybdenum cofactor (M00880)
* Pyridoxal phosphate biosynthesis, R5P + glyceraldehyde-3P + glutamine => pyridoxal-P (M00916)
* Thiamine biosynthesis, archaea, AIR (+ NAD+) => TMP/TPP (M00896)
